Transport reactions in Homo sapiens (part 8 of 14)
Subsystem of ecModel (SysBioChalmers/EnzymeConstrained_humanModels), a genome-scale metabolic model of Homo sapiens. It holds 3361 reactions and 357 genes.

1624. (No2)
   4.6296e-05 prot_Q5K4L6 [extracellular] + pmet_HMR_8946 [extracellular] → lignocerate [cytosol] + Na+ [cytosol]
   Genes: SLC27A3

1625. (No3)
   4.6296e-05 prot_Q6P1M0 [extracellular] + pmet_HMR_8946 [extracellular] → lignocerate [cytosol] + Na+ [cytosol]
   Genes: SLC27A4

1626. (No2)
   4.6296e-05 prot_Q6PCB7 [extracellular] + pmet_HMR_0330 [extracellular] → lignocerate [cytosol]
   Genes: SLC27A1

1627. (No3)
   4.6296e-05 prot_Q5K4L6 [extracellular] + pmet_HMR_0330 [extracellular] → lignocerate [cytosol]
   Genes: SLC27A3

1628. (No4)
   4.6296e-05 prot_Q01469 [extracellular] + pmet_HMR_0330 [extracellular] → lignocerate [cytosol]
   Genes: FABP5

1629. (No5)
   4.6296e-05 prot_Q6P1M0 [extracellular] + pmet_HMR_0330 [extracellular] → lignocerate [cytosol]
   Genes: SLC27A4

1630. (No6)
   4.6296e-05 prot_P51161 [extracellular] + pmet_HMR_0330 [extracellular] → lignocerate [cytosol]
   Genes: FABP6

1631. HMR 0019
   cholesterol-ester pool [extracellular] → cholesterol-ester pool [lysosome]
   Genes: SCARB1

1632. HMR 3597
   cholesterol-ester pool [lysosome] → cholesterol-ester pool [endoplasmic reticulum]

1633. HMR_0440
   phytanic acid [extracellular] → phytanic acid [cytosol]

1634. HMR_1082
   leukotriene C4 [cytosol] → leukotriene C4 [extracellular]
   Genes: ABCC1

1635. HMR_3858
   D-lactate [extracellular] + H+ [extracellular] → D-lactate [cytosol] + H+ [cytosol]
   Genes: SLC16A3 or SLC16A1 or SLC16A4 or SLC16A5

1636. HMR_8513
   D-lactate [cytosol] + H+ [cytosol] → D-lactate [mitochondria] + H+ [mitochondria]
   Genes: SLC16A1

1637. (reversible)
   D-lactate [mitochondria] + H+ [mitochondria] → D-lactate [cytosol] + H+ [cytosol]
   Genes: SLC16A1

1638. HMR_4721
   Na+ [extracellular] + pantothenate [extracellular] → Na+ [cytosol] + pantothenate [cytosol]
   Genes: SLC5A6

1639. HMR_4873
   NH3 [cytosol] → NH3 [extracellular]
   Genes: RHAG

1640. HMR_4896
   O2 [cytosol] → O2 [extracellular]

1641. HMR_4911
   3 Na+ [extracellular] + 2 Pi [extracellular] → 3 Na+ [cytosol] + 2 Pi [cytosol]
   Genes: SLC20A1 or SLC20A2

1642. HMR_4912
   2 Na+ [extracellular] + Pi [extracellular] → 2 Na+ [cytosol] + Pi [cytosol]
   Genes: SLC20A1 or SLC20A2

1643. HMR_4919
   CO2 [cytosol] → CO2 [extracellular]

1644. HMR_4996
   glucosamine [extracellular] → glucosamine [cytosol]
   Genes: SLC2A1

1645. HMR_5021
   ascorbate [extracellular] + Na+ [extracellular] → ascorbate [cytosol] + Na+ [cytosol]
   Genes: SLC23A2

1646. HMR_5237
   LDL remnant [extracellular] → LDL remnant [lysosome]

1647. HMR_5246
   chylomicron remnant [extracellular] → chylomicron remnant [lysosome]
   Genes: LDLR

1648. HMR_5303
   ATP [cytosol] → ATP [extracellular]

1649. HMR_5328
   aspartate [extracellular] + Na+ [extracellular] → aspartate [cytosol] + Na+ [cytosol]
   Genes: SLC1A3 or SLC25A20

1650. HMR_5413
   H+ [extracellular] + Pi [extracellular] → H+ [cytosol] + Pi [cytosol]
   Genes: SLC20A1 or SLC20A2

1651. HMR_5430
   H+ [cytosol] + Na+ [extracellular] → H+ [extracellular] + Na+ [cytosol]
   Genes: SLC9A1 or SLC9A5

1652. HMR_5446
   ATP [cytosol] + H2O [cytosol] + urate [cytosol] → ADP [cytosol] + Pi [cytosol] + urate [extracellular]
   Genes: ABCC4

1653. HMR_5447
   aspartate [extracellular] + H+ [extracellular] + K+ [cytosol] + 3 Na+ [extracellular] → aspartate [cytosol] + H+ [cytosol] + K+ [extracellular] + 3 Na+ [cytosol]
   Genes: SLC1A3 or SLC1A7

1654. HMR_5451
   2 Na+ [extracellular] + taurine [extracellular] → 2 Na+ [cytosol] + taurine [cytosol]
   Genes: SLC6A6

1655. HMR_5996
   citrate [extracellular] + 3 Na+ [extracellular] → citrate [cytosol] + 3 Na+ [cytosol]
   Genes: SLC7A6

1656. HMR_6249
   dehydroepiandrosterone sulfate [extracellular] → dehydroepiandrosterone sulfate [cytosol]
   Genes: ABCC11

1657. HMR_7951
   dehydroepiandrosterone sulfate [cytosol] → dehydroepiandrosterone sulfate [endoplasmic reticulum]

1658. (reversible)
   dehydroepiandrosterone sulfate [endoplasmic reticulum] → dehydroepiandrosterone sulfate [cytosol]

1659. HMR_6275
   ascorbate [extracellular] + 2 Na+ [extracellular] → ascorbate [cytosol] + 2 Na+ [cytosol]
   Genes: SLC23A2

1660. HMR_6369
   deoxyinosine [cytosol] → deoxyinosine [extracellular]
   Genes: SLC29A1 or SLC29A2

1661. HMR_6406
   ATP [cytosol] + H2O [cytosol] + lipoic acid [extracellular] + 2 Na+ [extracellular] → ADP [cytosol] + lipoic acid [cytosol] + 2 Na+ [cytosol] + Pi [cytosol]
   Genes: SLC5A6

1662. HMR_6439
   gamma-tocotrienol [extracellular] → gamma-tocotrienol [cytosol]

1663. HMR_6440
   gamma-tocotrienol [cytosol] → gamma-tocotrienol [endoplasmic reticulum]

1664. (reversible)
   gamma-tocotrienol [endoplasmic reticulum] → gamma-tocotrienol [cytosol]

1665. HMR_6628
   retinol [extracellular] → retinol [cytosol]
   Genes: RBP1 and STRA6 and RBP4

1666. HMR 6629
   retinol [cytosol] → retinol [endoplasmic reticulum]

1667. (reversible)
   retinol [endoplasmic reticulum] → retinol [cytosol]

1668. HMR_7109
   benzo[a]pyrene [extracellular] → benzo[a]pyrene [cytosol]

1669. HMR_7111
   naphthalene [extracellular] → naphthalene [cytosol]

1670. HMR_7113
   aflatoxin B1 [extracellular] → aflatoxin B1 [cytosol]

1671. HMR_7115
   trichloroethene [extracellular] → trichloroethene [cytosol]

1672. HMR_7117
   bromobenzene [extracellular] → bromobenzene [cytosol]

1673. HMR_7119
   7,12-dimethylbenz[a]anthracene [extracellular] → 7,12-dimethylbenz[a]anthracene [cytosol]

1674. HMR_7121
   4-(n-nitrosomethylamino)-1-(3-pyridyl)-1-butanone [extracellular] → 4-(n-nitrosomethylamino)-1-(3-pyridyl)-1-butanone [cytosol]

1675. HMR_7123
   1-nitronaphthalene [extracellular] → 1-nitronaphthalene [cytosol]

1676. HMR_7125
   1,1-dichloroethylene [extracellular] → 1,1-dichloroethylene [cytosol]

1677. HMR_7127
   1,2-dibromoethane [extracellular] → 1,2-dibromoethane [cytosol]

1678. HMR_7499
   chondroitin sulfate A (GalNAc4S-GlcA) proteoglycan [Golgi apparatus] → chondroitin sulfate A (GalNAc4S-GlcA) proteoglycan [extracellular]
   Genes: SLC29A2

1679. HMR_7500
   chondroitin sulfate A (GalNAc4S-GlcA) proteoglycan [extracellular] → chondroitin sulfate A (GalNAc4S-GlcA) proteoglycan [lysosome]

1680. HMR_7634
   3 5-hydroxy-L-tryptophan [cytosol] + 2 ATP [cytosol] + 2 H2O [cytosol] → 3 5-hydroxy-L-tryptophan [extracellular] + 2 ADP [cytosol] + 2 Pi [cytosol]
   Genes: SLC18A2

1681. HMR_7645
   D-alanine [extracellular] + H+ [extracellular] → D-alanine [cytosol] + H+ [cytosol]
   Genes: SLC36A1

1682. HMR_7646
   D-alanine [cytosol] → D-alanine [peroxisome]
   Genes: SLC36A1

1683. HMR_7666
   biotin [extracellular] + H+ [extracellular] → biotin [cytosol] + H+ [cytosol]
   Genes: SLC16A1

1684. HMR_7667
   ATP [cytosol] + biotin [extracellular] + H2O [cytosol] + 2 Na+ [extracellular] → ADP [cytosol] + biotin [cytosol] + 2 Na+ [cytosol] + Pi [cytosol]
   Genes: SLC5A6

1685. HMR_7904
   Na+ [extracellular] + selenate [extracellular] → Na+ [cytosol] + selenate [cytosol]
   Genes: SLC13A1

1686. HMR_8354
   4-aminobutyrate [extracellular] + H+ [extracellular] → 4-aminobutyrate [cytosol] + H+ [cytosol]
   Genes: SLC36A1

1687. HMR_4692
   4-aminobutyrate [cytosol] → 4-aminobutyrate [mitochondria]

1688. (reversible)
   4-aminobutyrate [mitochondria] → 4-aminobutyrate [cytosol]

1689. HMR_8364
   acetone [extracellular] + H+ [extracellular] → acetone [cytosol] + H+ [cytosol]
   Genes: SLC16A3 or SLC16A1

1690. HMR_8365
   acetone [cytosol] + H+ [inner mitochondria] → acetone [mitochondria] + H+ [mitochondria]
   Genes: SLC16A1

1691. HMR_8612
   aquacob(III)alamin [extracellular] → aquacob(III)alamin [cytosol]

1692. HMR_8925
   Na+ [extracellular] + NH3 [cytosol] → Na+ [cytosol] + NH3 [extracellular]
   Genes: SLC9A1

1693. HMR_8930
   ATP [cytosol] + H2O [cytosol] + 2 Na+ [extracellular] + pantothenate [extracellular] → ADP [cytosol] + 2 Na+ [cytosol] + pantothenate [cytosol] + Pi [cytosol]
   Genes: SLC5A6

1694. HMR_9607
   2 Na+ [extracellular] + pantothenate [extracellular] → 2 Na+ [cytosol] + pantothenate [cytosol]
   Genes: SLC5A6

1695. HMR 9608
   lipoic acid [extracellular] + 2 Na+ [extracellular] → lipoic acid [cytosol] + 2 Na+ [cytosol]
   Genes: SLC5A6

1696. HMR 9609
   biotin [extracellular] + 2 Na+ [extracellular] → biotin [cytosol] + 2 Na+ [cytosol]
   Genes: SLC5A6

1697. HMR 9619
   creatinine [extracellular] + H+ [extracellular] → creatinine [cytosol] + H+ [cytosol]
   Genes: SLC47A1

1698. HMR_0578
   acyl-CoA-CL pool [cytosol] → acyl-CoA-CL pool [mitochondria]

1699. HMR_2116
   vitamin D3 [cytosol] + H+ [inner mitochondria] → H+ [mitochondria] + vitamin D3 [mitochondria]
   Genes: FOSL1

1700. HMR_4754
   protoporphyrinogen IX [cytosol] → protoporphyrinogen IX [mitochondria]
   Genes: ABCB6

1701. HMR_4914
   CoA [cytosol] → CoA [mitochondria]
   Genes: SLC25A16

1702. HMR_5036
   guanosine [mitochondria] → guanosine [cytosol]
   Genes: SLC29A1

1703. HMR_5037
   guanosine [cytosol] → guanosine [extracellular]
   Genes: SLC29A1 or SLC29A2

1704. (reversible)
   guanosine [extracellular] → guanosine [cytosol]
   Genes: SLC29A1 or SLC29A2

1705. HMR_7729
   guanosine [cytosol] → guanosine [lysosome]
   Genes: SLC29A3

1706. (reversible)
   guanosine [lysosome] → guanosine [cytosol]
   Genes: SLC29A3

1707. HMR_5043
   Pi [cytosol] + H+ [inner mitochondria] → H+ [mitochondria] + Pi [mitochondria]
   Genes: SLC25A3

1708. HMR_5222
   mitoApo-[ACP] [cytosol] → mitoApo-[ACP] [mitochondria]

1709. HMR_5225
   STAR [mitochondria] → STAR [cytosol]

1710. HMR_6328
   ADP [cytosol] + ATP [mitochondria] → ADP [mitochondria] + ATP [cytosol]
   Genes: SLC25A5 or SLC25A4 or ENSG00000169100

1711. HMR_6338
   ATP [mitochondria] + dATP [cytosol] → ATP [cytosol] + dATP [mitochondria]
   Genes: SLC25A19

1712. HMR_6339
   ATP [mitochondria] + dGTP [cytosol] → ATP [cytosol] + dGTP [mitochondria]
   Genes: SLC25A19

1713. HMR_6340
   ATP [mitochondria] + dUTP [cytosol] → ATP [cytosol] + dUTP [mitochondria]
   Genes: SLC25A19

1714. HMR_6341
   ADP [mitochondria] + dATP [cytosol] → ADP [cytosol] + dATP [mitochondria]
   Genes: SLC25A19

1715. HMR_6342
   ADP [mitochondria] + dGTP [cytosol] → ADP [cytosol] + dGTP [mitochondria]
   Genes: SLC25A19

1716. HMR_6343
   ADP [mitochondria] + dUTP [cytosol] → ADP [cytosol] + dUTP [mitochondria]
   Genes: SLC25A19

1717. HMR_6389
   Pi [mitochondria] + sn-glycerol-3-phosphate [cytosol] → Pi [cytosol] + sn-glycerol-3-phosphate [mitochondria]
   Genes: SLC37A1

1718. HMR_6431
   13-carboxy-alpha-tocotrienol [cytosol] → 13-carboxy-alpha-tocotrienol [mitochondria]

1719. HMR_6446
   13-carboxy-gamma-tocotrienol [cytosol] → 13-carboxy-gamma-tocotrienol [mitochondria]

1720. HMR_6454
   gamma-carboxyethyl-hydroxychroman [mitochondria] → gamma-carboxyethyl-hydroxychroman [cytosol]

1721. HMR_6469
   13-carboxy-gamma-tocopherol [cytosol] → 13-carboxy-gamma-tocopherol [mitochondria]

1722. HMR_6481
   13-carboxy-alpha-tocopherol [cytosol] → 13-carboxy-alpha-tocopherol [mitochondria]

1723. HMR_7638
   H+ [inner mitochondria] → H+ [mitochondria]
   Genes: SLC25A14 or SLC25A27 or UCP2

1724. HMR 7757
   succinyl-CoA [cytosol] + H+ [inner mitochondria] → H+ [mitochondria] + succinyl-CoA [mitochondria]
   Genes: DBI

1725. HMR_7769
   SAH [cytosol] + SAM [mitochondria] → SAH [mitochondria] + SAM [cytosol]
   Genes: SLC25A26

1726. HMR_7833
   ATP [mitochondria] + dTTP [cytosol] → ATP [cytosol] + dTTP [mitochondria]
   Genes: SLC25A19

1727. HMR_7834
   ADP [mitochondria] + dTTP [cytosol] → ADP [cytosol] + dTTP [mitochondria]
   Genes: SLC25A19

1728. HMR_7845
   ADP [mitochondria] + dCTP [cytosol] → ADP [cytosol] + dCTP [mitochondria]
   Genes: SLC25A19

1729. HMR_7846
   ATP [mitochondria] + dCTP [cytosol] → ATP [cytosol] + dCTP [mitochondria]
   Genes: SLC25A19

1730. HMR_1286
   leukotriene E4 [cytosol] → leukotriene E4 [peroxisome]

1731. HMR_3008
   ATP [cytosol] + H2O [cytosol] + propanoyl-CoA [cytosol] → ADP [cytosol] + Pi [cytosol] + propanoyl-CoA [peroxisome]
   Genes: IDH3G or PDZD4 or ABCD1 or SLC6A8 or SSR4 or BCAP31 or PLXNB3 or L1CAM

1732. HMR_3017
   (13Z)-eicosenoyl-CoA [cytosol] + ATP [cytosol] + H2O [cytosol] → (13Z)-eicosenoyl-CoA [peroxisome] + ADP [cytosol] + Pi [cytosol]
   Genes: IDH3G or PDZD4 or ABCD1 or SLC6A8 or SSR4 or BCAP31 or PLXNB3 or L1CAM

1733. HMR_3020
   (15Z)-tetracosenoyl-CoA [cytosol] → (15Z)-tetracosenoyl-CoA [peroxisome]
   Genes: ABCD1

1734. HMR 3023
   hexacosenoyl-CoA [cytosol] → hexacosenoyl-CoA [peroxisome]
   Genes: ABCD1

1735. HMR_3473
   AMP [peroxisome] + ATP [cytosol] → AMP [cytosol] + ATP [peroxisome]
   Genes: SLC25A17

1736. HMR_4277
   NH3 [cytosol] → NH3 [nucleus]

1737. HMR_7765
   SAM [cytosol] → SAM [nucleus]

1738. HMR_7767
   SAH [cytosol] → SAH [nucleus]

1739. HMR_7792
   GTP [cytosol] → GTP [nucleus]

1740. HMR_8028
   N6,N6,N6-trimethyl-L-lysine [nucleus] → N6,N6,N6-trimethyl-L-lysine [endoplasmic reticulum]

1741. HMR_3987
   chitobiose [extracellular] → chitobiose [lysosome]

1742. HMR_5047
   Pi [lysosome] → Pi [cytosol]
   Genes: SLC25A19

1743. HMR_5048
   arginine [lysosome] → arginine [cytosol]
   Genes: SLC36A1

1744. HMR_5049
   asparagine [lysosome] → asparagine [cytosol]
   Genes: SLC36A1

1745. HMR_5050
   aspartate [lysosome] → aspartate [cytosol]
   Genes: SLC36A1

1746. HMR_5051
   cysteine [lysosome] → cysteine [cytosol]
   Genes: SLC36A1

1747. HMR_5052
   glutamine [lysosome] → glutamine [cytosol]
   Genes: SLC36A1

1748. HMR_5054
   histidine [lysosome] → histidine [cytosol]
   Genes: SLC36A1

1749. HMR_5055
   leucine [lysosome] → leucine [cytosol]
   Genes: SLC36A1

1750. HMR_5056
   lysine [lysosome] → lysine [cytosol]
   Genes: SLC36A1

1751. HMR_5057
   methionine [lysosome] → methionine [cytosol]
   Genes: SLC36A1

1752. HMR_5058
   phenylalanine [lysosome] → phenylalanine [cytosol]
   Genes: SLC36A1

1753. HMR_5060
   serine [lysosome] → serine [cytosol]
   Genes: SLC36A1

1754. HMR_5061
   tryptophan [lysosome] → tryptophan [cytosol]
   Genes: SLC36A1

1755. HMR_5062
   tyrosine [lysosome] → tyrosine [cytosol]
   Genes: SLC36A1

1756. HMR_5063
   valine [lysosome] → valine [cytosol]
   Genes: SLC36A1

1757. HMR_5065
   isoleucine [lysosome] → isoleucine [cytosol]
   Genes: SLC36A1

1758. HMR_5066
   threonine [lysosome] → threonine [cytosol]
   Genes: SLC36A1

1759. HMR_5067
   glutamate [lysosome] → glutamate [cytosol]
   Genes: SLC36A1

1760. HMR_5199
   antichymotrypsin [extracellular] → antichymotrypsin [lysosome]

1761. HMR_5201
   antitrypsin [extracellular] → antitrypsin [lysosome]

1762. HMR_5214
   haptoglobin [extracellular] → haptoglobin [lysosome]

1763. HMR_7224
   heparan sulfate proteoglycan [extracellular] → heparan sulfate proteoglycan [lysosome]

1764. HMR_7374
   keratan sulfate I [extracellular] → keratan sulfate I [lysosome]

1765. HMR_7430
   mannose [lysosome] → mannose [cytosol]

1766. HMR_4973
   mannose [cytosol] → mannose [extracellular]
   Genes: SLC2A3 or SLC2A1

1767. (reversible)
   mannose [extracellular] → mannose [cytosol]
   Genes: SLC2A3 or SLC2A1

1768. HMR_7454
   keratan sulfate II (core 2-linked) [extracellular] → keratan sulfate II (core 2-linked) [lysosome]

1769. HMR_7483
   keratan sulfate II (core 4-linked) [extracellular] → keratan sulfate II (core 4-linked) [lysosome]

1770. HMR_7512
   chondroitin sulfate B - dermatan sulfate (IdoA2S-GalNAc4S) proteoglycan [extracellular] → chondroitin sulfate B - dermatan sulfate (IdoA2S-GalNAc4S) proteoglycan [lysosome]

1771. HMR_7524
   chondroitin sulfate C (GalNAc6S-GlcA) proteoglycan [extracellular] → chondroitin sulfate C (GalNAc6S-GlcA) proteoglycan [lysosome]

1772. HMR_7540
   chondroitin sulfate D (GlcNAc6S-GlcA2S) proteoglycan [extracellular] → chondroitin sulfate D (GlcNAc6S-GlcA2S) proteoglycan [lysosome]

1773. HMR_7556
   chondroitin sulfate E (GalNAc4,6diS-GlcA) proteoglycan [extracellular] → chondroitin sulfate E (GalNAc4,6diS-GlcA) proteoglycan [lysosome]

1774. HMR_7581
   PA6 [extracellular] → PA6 [lysosome]

1775. HMR_7584
   n2m2nmasn [extracellular] → n2m2nmasn [lysosome]

1776. HMR 7711
   AMP [cytosol] → AMP [lysosome]

1777. HMR 7720
   CMP [cytosol] → CMP [lysosome]

1778. HMR_7730
   CoA [cytosol] → CoA [lysosome]

1779. HMR_7762
   H2O2 [cytosol] → H2O2 [lysosome]

1780. HMR_7799
   ATP [cytosol] + 4 H+ [cytosol] + H2O [cytosol] → ADP [cytosol] + 4 H+ [lysosome] + Pi [cytosol]
   Genes: ATP6V0A1 or ATP6V1H or ATP6AP1 or TCIRG1 or ATP6V0B or ATP6V0D1 or ATP6V0A2 or ATP6V0C

1781. HMR_7924
   10-formyl-THF-glu(7) [cytosol] → 10-formyl-THF-glu(7) [lysosome]

1782. HMR_8125
   heptaglutamyl-folate(DHF) [cytosol] → heptaglutamyl-folate(DHF) [lysosome]

1783. HMR_8127
   heptaglutamyl-folate(THF) [cytosol] → heptaglutamyl-folate(THF) [lysosome]

1784. HMR_0612
   CDP-diacylglycerol-LD-PI pool [lysosome] → CDP-diacylglycerol-LD-PI pool [endoplasmic reticulum]

1785. HMR_5251
   PC-LD pool [lysosome] → PC-LD pool [endoplasmic reticulum]

1786. (reversible)
   PC-LD pool [endoplasmic reticulum] → PC-LD pool [cytosol]
   Genes: PCTP

1787. HMR_0476
   ATP [cytosol] + H2O [cytosol] + PC-LD pool [cytosol] → ADP [cytosol] + PC-LD pool [extracellular] + Pi [cytosol]
   Genes: ABCA1

1788. HMR_0734
   PC-LD pool [cytosol] → PC-LD pool [Golgi apparatus]

1789. (reversible)
   PC-LD pool [Golgi apparatus] → PC-LD pool [cytosol]

1790. HMR_0461
   PC-LD pool [cytosol] → PC-LD pool [endoplasmic reticulum]
   Genes: PCTP

1791. Phosphatidylcholine Transporter
   ATP [cytosol] + H2O [cytosol] + PC-LD pool [cytosol] → ADP [cytosol] + H+ [cytosol] + PC-LD pool [extracellular] + Pi [cytosol]
   Genes: ABCA1

1792. HMR_5252
   PE-LD pool [lysosome] → PE-LD pool [endoplasmic reticulum]

1793. HMR_4892
   H2O [cytosol] → H2O [Golgi apparatus]

1794. HMR_7201
   Xyl-L-Ser [endoplasmic reticulum] → Xyl-L-Ser [Golgi apparatus]

1795. HMR_7743
   GDP [cytosol] + H+ [cytosol] → GDP [Golgi apparatus] + H+ [Golgi apparatus]
   Genes: KPNA6 or XPO7 or XPO6

1796. HMR_8793
   PAP [Golgi apparatus] → PAP [cytosol]

1797. HMR_8834
   Pi [Golgi apparatus] → Pi [cytosol]

1798. HMR_7307
   (alpha-D-mannosyl)8-beta-D-mannosyl-diacetylchitobiosyl-L-asparagine (protein) [endoplasmic reticulum] → (alpha-D-mannosyl)8-beta-D-mannosyl-diacetylchitobiosyl-L-asparagine (protein) [Golgi apparatus]

1799. HMR_1269
   10,11-dihydro-LTB4-CoA [cytosol] → 10,11-dihydro-LTB4-CoA [endoplasmic reticulum]

1800. HMR_4894
   O2 [cytosol] → O2 [endoplasmic reticulum]

1801. HMR_7272
   dolichyl-phosphate-D-mannose [cytosol] → dolichyl-phosphate-D-mannose [endoplasmic reticulum]

1802. HMR_7273
   G00006 [cytosol] → G00006 [endoplasmic reticulum]

1803. HMR_7789
   FADH2 [cytosol] → FADH2 [endoplasmic reticulum]

1804. 5-Hydroxy-L-Tryptophan Secretion via Secretory Vesicle (ATP Driven), EC 1.13.11.52
   5-hydroxy-L-tryptophan [cytosol] + ATP [cytosol] + H2O [cytosol] → 5-hydroxy-L-tryptophan [extracellular] + ADP [cytosol] + H+ [cytosol] + Pi [cytosol]
   Genes: SLC18A2

1805. Biotin Transport via Sodium Symport
   ATP [cytosol] + biotin [extracellular] + H2O [cytosol] + Na+ [extracellular] → ADP [cytosol] + biotin [cytosol] + H+ [cytosol] + Na+ [cytosol] + Pi [cytosol]
   Genes: SLC5A6

1806. Transport of Lipoate  via Sodium Symport
   ATP [cytosol] + H2O [cytosol] + lipoic acid [extracellular] + Na+ [extracellular] → ADP [cytosol] + H+ [cytosol] + lipoic acid [cytosol] + Na+ [cytosol] + Pi [cytosol]
   Genes: SLC5A6

1807. Sodium Transport (Uniport)
   Na+ [extracellular] → Na+ [cytosol]
   Genes: SLC5A3

1808. Sodium/Ammonium Proton Antiporter
   Na+ [cytosol] + NH4+ [extracellular] → Na+ [extracellular] + NH4+ [cytosol]
   Genes: SLC9A1

1809. Phosphate Transport, Endoplasmic Reticulum
   Pi [endoplasmic reticulum] → Pi [cytosol]
   Genes: SLC37A4

1810. Pantothenate Sodium Symporter Ii
   ATP [cytosol] + H2O [cytosol] + Na+ [extracellular] + pantothenate [extracellular] → ADP [cytosol] + H+ [cytosol] + Na+ [cytosol] + pantothenate [cytosol] + Pi [cytosol]
   Genes: SLC5A6

1811. Thiamine Diphosphate Transport in via Anion Antiport, Mitochondria
   2 H2O [mitochondria] + thiamin-PP [cytosol] → 2 H2O [cytosol] + thiamin-PP [mitochondria]

1812. Thiamine Triphosphate Transport in via Anion Antiport
   3 H2O [extracellular] + thiamin-PPP [cytosol] → 3 H2O [cytosol] + thiamin-PPP [extracellular]
   Genes: SLC19A1

1813. ATP-Binding Cassette (ABC) Tcdb:3.A.1.208.7, EC 2.3.1.86
   ATP [cytosol] + H2O [cytosol] + urate [cytosol] → ADP [cytosol] + H+ [cytosol] + Pi [cytosol] + urate [extracellular]
   Genes: ABCC4

1814. ATP-Binding Cassette (ABC) Tcdb:3.A.1.203.3
   ATP [cytosol] + H2O [cytosol] + propanoyl-CoA [cytosol] → ADP [cytosol] + H+ [cytosol] + Pi [cytosol] + propanoyl-CoA [peroxisome]
   Genes: ABCD1

1815. Phosphate Transport In/Out via Na+ Symporter
   1.5 Na+ [extracellular] + Pi [extracellular] → 1.5 Na+ [cytosol] + Pi [cytosol]
   Genes: SLC20A1 or SLC20A2

1816. Transport of Pristanoylcoa from Cytosol to Peroxisomes.
   ATP [cytosol] + H2O [cytosol] + Pristanoyl Coenzyme A [cytosol] → ADP [cytosol] + H+ [cytosol] + Pi [cytosol] + Pristanoyl Coenzyme A [peroxisome]
   Genes: ABCD3

1817. Transport of Stearoyl Coenzyme A from Cytosol to Peroxisomes
   ATP [cytosol] + H2O [cytosol] + stearoyl-CoA [cytosol] → ADP [cytosol] + H+ [cytosol] + Pi [cytosol] + stearoyl-CoA [peroxisome]
   Genes: ABCD1

1818. Transport of Stearidonylcoa into Peroxisomes.
   (6Z,9Z,12Z,15Z)-octadecatetraenoyl-CoA [cytosol] + ATP [cytosol] + H2O [cytosol] → ADP [cytosol] + H+ [cytosol] + Pi [cytosol] + (6Z,9Z,12Z,15Z)-octadecatetraenoyl-CoA [peroxisome]
   Genes: ABCD1

1819. Transport of L-Ascorbate by Svct1 Or Svct2 Transporter
   ascorbate [extracellular] + ATP [cytosol] + H2O [cytosol] + 2 Na+ [extracellular] → ADP [cytosol] + ascorbate [cytosol] + H+ [cytosol] + 2 Na+ [cytosol] + Pi [cytosol]
   Genes: SLC23A2

1820. Transport of Beta Alanine by Pat1 in Renal And Intestinal Cells
   beta-alanine [extracellular] + H+ [extracellular] → beta-alanine [cytosol] + H+ [cytosol]
   Genes: SLC36A1

1821. Transport of L-Histidine by Hpt3 Or Hpt4 Peptide Transporters
   H+ [lysosome] + histidine [lysosome] → H+ [cytosol] + histidine [cytosol]
   Genes: SLC15A3 or SLC15A4

1822. Transport of Taurine by Pat1
   H+ [extracellular] + taurine [extracellular] → H+ [cytosol] + taurine [cytosol]
   Genes: SLC36A1

1823. Biotin Transport via Sodium Symport
   ATP [cytosol] + biotin [extracellular] + H2O [cytosol] + 2 Na+ [extracellular] → ADP [cytosol] + biotin [cytosol] + H+ [cytosol] + 2 Na+ [cytosol] + Pi [cytosol]
   Genes: SLC5A6

1824. Pantothenate Sodium Symporter Ii
   ATP [cytosol] + H2O [cytosol] + 2 Na+ [extracellular] + pantothenate [extracellular] → ADP [cytosol] + H+ [cytosol] + 2 Na+ [cytosol] + pantothenate [cytosol] + Pi [cytosol]
   Genes: SLC5A6

1825. Transport of Ubiquinone into Mitochondria
   ubiquinone [cytosol] → ubiquinone [mitochondria]

1826. Phosphatidylserine Transport by ABCa1
   ATP [cytosol] + H2O [cytosol] + PS-LD pool [cytosol] → ADP [cytosol] + H+ [cytosol] + Pi [cytosol] + PS-LD pool [extracellular]
   Genes: ABCA1

1827. Transport of O-Propanoylcarnitine
   Na+ [cytosol] + O-propanoylcarnitine [cytosol] → Na+ [extracellular] + O-propanoylcarnitine [extracellular]
   Genes: SLC22A5

1828. Transport of 6Z,9Z-Octadecadienoylcarnitine
   (6Z,9Z)-octadecadienoylcarnitine [cytosol] + Na+ [cytosol] → Na+ [extracellular] + (6Z,9Z)-octadecadienoylcarnitine [extracellular]
   Genes: SLC22A5

1829. Transport of L-Oleoylcarnitine
   Na+ [cytosol] + octadecenoylcarnitine(5) [cytosol] → Na+ [extracellular] + octadecenoylcarnitine(5) [extracellular]
   Genes: SLC22A5

1830. Transport of O-Octadecanoyl-R-Carnitine
   Na+ [cytosol] + stearoylcarnitine [cytosol] → Na+ [extracellular] + stearoylcarnitine [extracellular]
   Genes: SLC22A5

1831. Transport of L-Palmitoylcarnitine
   L-palmitoylcarnitine [cytosol] + Na+ [cytosol] → Na+ [extracellular] + L-palmitoylcarnitine [extracellular]
   Genes: SLC22A5

1832. Transport of Palmitoleoyl-Carnitine
   Na+ [cytosol] + palmitoleoyl-carnitine [cytosol] → Na+ [extracellular] + palmitoleoyl-carnitine [extracellular]
   Genes: SLC22A5

1833. Transport of S-Adenosyl-L-Methionine, Paracellular Transport, EC 3.1.1.4
   SAM [cytosol] → SAM [extracellular]

1834. P-Cresol Uptake into the Liver
   P-Cresol [extracellular] → P-Cresol [cytosol]

1835. Transport of 5Beta-Cholestane-3Alpha, 7Alpha, 26-Triol, Active Transport
   5beta-cholestane-3alpha,7alpha,26-triol [cytosol] + ATP [cytosol] + H2O [cytosol] → ADP [cytosol] + H+ [cytosol] + Pi [cytosol] + 5beta-cholestane-3alpha,7alpha,26-triol [extracellular]
   Genes: ABCC3

1836. Transport of 7-Ketolithocholate, Active Transport
   ATP [cytosol] + H2O [cytosol] + 7-Ketolithocholate [cytosol] → ADP [cytosol] + H+ [cytosol] + Pi [cytosol] + 7-Ketolithocholate [extracellular]
   Genes: ABCC3

1837. Transport of 12-Hydroperoxyeicosa-5, 8, 10, 14-Tetraenoate, by Diffusion
   12(S)-HPETE [extracellular] → 12(S)-HPETE [cytosol]

1838. Extracellular Transport of Sphingomyeline, Active Transport, EC 3.6.3.44
   ATP [cytosol] + H2O [cytosol] + SM pool [cytosol] → ADP [cytosol] + H+ [cytosol] + Pi [cytosol] + SM pool [extracellular]
   Genes: ABCC1

1839. Transport in via Sodium Symport into Extracellular Space
   Na+ [extracellular] + selenomethionine [extracellular] → Na+ [cytosol] + selenomethionine [cytosol]
   Genes: SLC38A1 or SLC38A2 or SLC22A5 or SLC6A14

1840. Transport (ATP-Dependent) into Extracellular Space
   5(S)-HEPE [cytosol] + ATP [cytosol] + H2O [cytosol] → ADP [cytosol] + H+ [cytosol] + Pi [cytosol] + 5(S)-HEPE [extracellular]
   Genes: ABCC1 or ABCC4

1841. Transport (ATP-Dependent) into Extracellular Space, EC 3.6.3.44
   5,15-DiHETE [cytosol] + ATP [cytosol] + H2O [cytosol] → ADP [cytosol] + H+ [cytosol] + Pi [cytosol] + 5,15-DiHETE [extracellular]
   Genes: ABCC1 or ABCC4

1842. Transport (ATP-Dependent) into Extracellular Space
   15-deoxy-prostaglandin J2 [cytosol] + ATP [cytosol] + H2O [cytosol] → ADP [cytosol] + H+ [cytosol] + Pi [cytosol] + 15-deoxy-prostaglandin J2 [extracellular]
   Genes: ABCC1 or ABCC4

1843. Transport (ATP-Dependent) into Extracellular Space, EC 3.6.3.44
   11-dehydro-thromboxane B2 [cytosol] + ATP [cytosol] + H2O [cytosol] → ADP [cytosol] + H+ [cytosol] + Pi [cytosol] + 11-dehydro-thromboxane B2 [extracellular]
   Genes: ABCC1 or ABCC4

1844. Uptake via Octn2 Transporter into Extracellular Space
   Na+ [extracellular] + hexadecenoylcarnitine(9) [extracellular] → hexadecenoylcarnitine(9) [cytosol] + Na+ [cytosol]
   Genes: SLC1A5 or SLC22A5

1845. Transport As Vitamin D
   calcitriol [extracellular] → calcitriol [cytosol]
   Genes: SCARB1

1846. HMR 2127
   calcitriol [cytosol] → calcitriol [mitochondria]

1847. (reversible)
   calcitriol [mitochondria] → calcitriol [cytosol]

1848. (No1)
   calcitriol [mitochondria] + H+ [mitochondria] + NADPH [mitochondria] + O2 [mitochondria] + 0.039683 prot_Q07973 [extracellular] → calcitetrol [mitochondria] + H2O [mitochondria] + NADP+ [mitochondria]
   Genes: CYP24A1

1849. Transport of 5Alpha-Androstane-3, 17-Dione, Endoplasmatic Reticulum
   5alpha-androstane-3,17-dione [endoplasmic reticulum] + ATP [cytosol] + H2O [cytosol] → 5alpha-androstane-3,17-dione [cytosol] + ADP [cytosol] + H+ [cytosol] + Pi [cytosol]

1850. Transport of (24S)-24-Hydroxycholesterol, Endoplasmatic Reticulum, within Lipoproteins
   24-hydroxycholesterol [endoplasmic reticulum] → 24-hydroxycholesterol [cytosol]

1851. Dopamine 4-O-Glucuronide Transport, EC 3.6.3.44
   ATP [cytosol] + H2O [cytosol] + Dopamine-4-O-Glucuronide [cytosol] → ADP [cytosol] + H+ [cytosol] + Pi [cytosol] + Dopamine-4-O-Glucuronide [extracellular]
   Genes: ABCC1

1852. Dopamine 3-O-Glucuronide Transport, EC 3.6.3.44
   ATP [cytosol] + H2O [cytosol] + Dopamine-3-O-Glucuronide [cytosol] → ADP [cytosol] + H+ [cytosol] + Pi [cytosol] + Dopamine-3-O-Glucuronide [extracellular]
   Genes: ABCC1

1853. Transport of 5-S-Glutathionyl-L-Dopa, EC 3.6.3.44
   5-S-glutathionyl-L-dopa [cytosol] + ATP [cytosol] + H2O [cytosol] → ADP [cytosol] + H+ [cytosol] + Pi [cytosol] + 5-S-glutathionyl-L-dopa [extracellular]
   Genes: RALBP1 or ABCC1

1854. Transport of 5-S-Glutathionyl-Dopamine, EC 3.6.3.44
   5-S-glutathionyl-dopamine [cytosol] + ATP [cytosol] + H2O [cytosol] → ADP [cytosol] + H+ [cytosol] + Pi [cytosol] + 5-S-glutathionyl-dopamine [extracellular]
   Genes: RALBP1 or ABCC1

1855. Ganglioside Ga1 (Asialo Gm1) Endocytosis
   GA1 [extracellular] → GA1 [lysosome]

1856. Lactosylceramide Endocytosis
   Galactosyl Glucosyl Ceramide [extracellular] → Galactosyl Glucosyl Ceramide [Golgi apparatus]

1857. Ganglioside Gd3 Endocytosis
   GD3 [extracellular] → GD3 [Golgi apparatus]

1858. Ganglioside Gm1 Endocytosis
   Ganglioside Gm1 [extracellular] → Ganglioside Gm1 [lysosome]

1859. Dihydroceramide Transport, Golgi Apparatus
   dihydroceramide pool [cytosol] → dihydroceramide pool [Golgi apparatus]

1860. Dihydroceramide Transport, Endoplasmatic Reticulum
   dihydroceramide pool [cytosol] → dihydroceramide pool [endoplasmic reticulum]

1861. ADP/ATP Transporter, Golgi
   ADP [Golgi apparatus] + ATP [cytosol] → ADP [cytosol] + ATP [Golgi apparatus]

1862. Transport of Gd3, Lysosomal
   GD3 [lysosome] → GD3 [cytosol]

1863. Glucuronidated bile acid excretion (CA-24G)
   ATP [cytosol] + H2O [cytosol] + Cholic acid-24glucuronide, CA-24G [cytosol] → ADP [cytosol] + H+ [cytosol] + Pi [cytosol] + Cholic acid-24glucuronide, CA-24G [extracellular]
   Genes: ABCC3 or ABCG2

1864. Glucuronidated bile acid excretion (CDCA-24G)
   ATP [cytosol] + H2O [cytosol] + Chenodeoxycholic acid-24glucuronide, CDCA-24G [cytosol] → ADP [cytosol] + H+ [cytosol] + Pi [cytosol] + Chenodeoxycholic acid-24glucuronide, CDCA-24G [extracellular]
   Genes: ABCC3 or ABCG2

1865. Glucuronidated bile acid excretion (CDCA-3G)
   ATP [cytosol] + H2O [cytosol] + Chenodeoxycholic acid-3glucuronide, CDCA-3G [cytosol] → ADP [cytosol] + H+ [cytosol] + Pi [cytosol] + Chenodeoxycholic acid-3glucuronide, CDCA-3G [extracellular]
   Genes: ABCC3 or ABCG2

1866. Glucuronidated bile acid excretion (DCA-24g)
   ATP [cytosol] + H2O [cytosol] + Deoxycholic acid-24glucuronide, CDA-24G [cytosol] → ADP [cytosol] + H+ [cytosol] + Pi [cytosol] + Deoxycholic acid-24glucuronide, CDA-24G [extracellular]
   Genes: ABCC3 or ABCG2

1867. Glucuronidated bile acid excretion (DCA-3G)
   ATP [cytosol] + H2O [cytosol] + Deoxycholic acid-3glucuronide, CDA-3G [cytosol] → ADP [cytosol] + H+ [cytosol] + Pi [cytosol] + Deoxycholic acid-3glucuronide, CDA-3G [extracellular]
   Genes: ABCC3 or ABCG2

1868. Glucuronidated bile acid excretion (HCA-24G)
   ATP [cytosol] + H2O [cytosol] + Hyocholic acid-24glucuronide, HCA-24G [cytosol] → ADP [cytosol] + H+ [cytosol] + Pi [cytosol] + Hyocholic acid-24glucuronide, HCA-24G [extracellular]
   Genes: ABCC3 or ABCG2

1869. Glucuronidated bile acid excretion (HCA-6G)
   ATP [cytosol] + H2O [cytosol] + Hyocholic acid-6glucuronide, HCA-6G [cytosol] → ADP [cytosol] + H+ [cytosol] + Pi [cytosol] + Hyocholic acid-6glucuronide, HCA-6G [extracellular]
   Genes: ABCC3 or ABCG2

1870. Glucuronidated bile acid excretion (HDCA-24G)
   ATP [cytosol] + H2O [cytosol] + Hyodeoxycholic acid-24glucuronide, HDCA-24G [cytosol] → ADP [cytosol] + H+ [cytosol] + Pi [cytosol] + Hyodeoxycholic acid-24glucuronide, HDCA-24G [extracellular]
   Genes: ABCC3 or ABCG2

1871. Glucuronidated bile acid excretion (HDCA-6G)
   ATP [cytosol] + H2O [cytosol] + Hyodeoxycholic acid-6glucuronide, HDCA-6G [cytosol] → ADP [cytosol] + H+ [cytosol] + Pi [cytosol] + Hyodeoxycholic acid-6glucuronide, HDCA-6G [extracellular]
   Genes: ABCC3 or ABCG2

1872. Glucuronidated bile acid excretion (LCA-24G)
   ATP [cytosol] + H2O [cytosol] + Lithocholic acid-24glucuronide, CDCA-24G [cytosol] → ADP [cytosol] + H+ [cytosol] + Pi [cytosol] + Lithocholic acid-24glucuronide, CDCA-24G [extracellular]
   Genes: ABCC3 or ABCG2

1873. Glucuronidated bile acid excretion (LCA-3G)
   ATP [cytosol] + H2O [cytosol] + Lithocholic acid-3glucuronide, CDCA-3G [cytosol] → ADP [cytosol] + H+ [cytosol] + Pi [cytosol] + Lithocholic acid-3glucuronide, CDCA-3G [extracellular]
   Genes: ABCC3 or ABCG2

1874. Htmi
   H+ [inner mitochondria] → H+ [mitochondria]
   Genes: SLC25A14 or SLC25A27 or UCP2

1875. HMR_10004
   fatty acid-LD-PE pool [cytosol] → fatty acid-LD-PE pool [extracellular]

1876. HMR_10021
   heparan sulfate [Golgi apparatus] → heparan sulfate [cytosol]

1877. HMR_10023
   biomass [cytosol] → biomass [extracellular]

1878. HMR_4898
   O2 [cytosol] → O2 [mitochondria]

1879. HMR_4874
   NH3 [cytosol] → NH3 [mitochondria]

1880. HMR_5116
   phenylalanine [mitochondria] + H+ [inner mitochondria] → H+ [mitochondria] + phenylalanine [cytosol]

1881. HMR_4922
   CO2 [cytosol] → CO2 [mitochondria]

1882. HMR_4900
   O2 [cytosol] → O2 [peroxisome]

1883. HMR_4924
   CO2 [cytosol] → CO2 [peroxisome]

1884. HMR 1095
   H+ [cytosol] → H+ [nucleus]

1885. HMR_7793
   H+ [cytosol] → H+ [Golgi apparatus]

1886. (reversible)
   NH3 [extracellular] → NH3 [cytosol]
   Genes: RHAG

1887. (reversible)
   O2 [extracellular] → O2 [cytosol]

1888. (reversible)
   CO2 [extracellular] → CO2 [cytosol]

1889. (reversible)
   ATP [extracellular] → ATP [cytosol]

1890. (reversible)
   CoA [mitochondria] → CoA [cytosol]
   Genes: SLC25A16

1891. (reversible)
   ADP [mitochondria] + ATP [cytosol] → ADP [cytosol] + ATP [mitochondria]
   Genes: SLC25A5 or SLC25A4 or ENSG00000169100

1892. (reversible)
   SAH [mitochondria] + SAM [cytosol] → SAH [cytosol] + SAM [mitochondria]
   Genes: SLC25A26

1893. (reversible)
   NH3 [nucleus] → NH3 [cytosol]

1894. (reversible)
   SAM [nucleus] → SAM [cytosol]

1895. (reversible)
   SAH [nucleus] → SAH [cytosol]

1896. (reversible)
   GTP [nucleus] → GTP [cytosol]

1897. (reversible)
   AMP [lysosome] → AMP [cytosol]

1898. (reversible)
   CMP [lysosome] → CMP [cytosol]

1899. (reversible)
   CoA [lysosome] → CoA [cytosol]

1900. (reversible)
   H2O2 [lysosome] → H2O2 [cytosol]

1901. (reversible)
   H2O [Golgi apparatus] → H2O [cytosol]

1902. (reversible)
   GDP [Golgi apparatus] + H+ [Golgi apparatus] → GDP [cytosol] + H+ [cytosol]
   Genes: KPNA6 or XPO7 or XPO6

1903. (reversible)
   O2 [endoplasmic reticulum] → O2 [cytosol]

1904. Sodium Transport (Uniport) (reversible)
   Na+ [cytosol] → Na+ [extracellular]
   Genes: SLC5A3

1905. Sodium/Ammonium Proton Antiporter (reversible)
   Na+ [extracellular] + NH4+ [cytosol] → Na+ [cytosol] + NH4+ [extracellular]
   Genes: SLC9A1

1906. Phosphate Transport, Endoplasmic Reticulum (reversible)
   Pi [cytosol] → Pi [endoplasmic reticulum]
   Genes: SLC37A4

1907. Phosphate Transport In/Out via Na+ Symporter (reversible)
   1.5 Na+ [cytosol] + Pi [cytosol] → 1.5 Na+ [extracellular] + Pi [extracellular]
   Genes: SLC20A1 or SLC20A2

1908. Transport of Ubiquinone into Mitochondria (reversible)
   ubiquinone [mitochondria] → ubiquinone [cytosol]

1909. Transport of S-Adenosyl-L-Methionine, Paracellular Transport (reversible), EC 3.1.1.4
   SAM [extracellular] → SAM [cytosol]

1910. (reversible)
   O2 [mitochondria] → O2 [cytosol]

1911. (reversible)
   NH3 [mitochondria] → NH3 [cytosol]

1912. (reversible)
   CO2 [mitochondria] → CO2 [cytosol]

1913. (reversible)
   O2 [peroxisome] → O2 [cytosol]

1914. (reversible)
   CO2 [peroxisome] → CO2 [cytosol]

1915. (reversible)
   H+ [nucleus] → H+ [cytosol]

1916. (reversible)
   H+ [Golgi apparatus] → H+ [cytosol]

1917. (No1)
   cholate [peroxisome] + 0.00023148 prot_O14975 [extracellular] → cholate [cytosol]
   Genes: SLC27A2

1918. HMR_1849
   2 ATP [cytosol] + cholate [cytosol] + 2 H2O [cytosol] → 2 ADP [cytosol] + cholate [extracellular] + 2 Pi [cytosol]
   Genes: ABCC3

1919. HMR_8658
   ATP [cytosol] + cholate [cytosol] + H2O [cytosol] → ADP [cytosol] + cholate [extracellular] + Pi [cytosol]
   Genes: ABCC3

1920. ABC Bile Acid Transporter, EC 2.7.7.15
   ATP [cytosol] + cholate [cytosol] + H2O [cytosol] → ADP [cytosol] + cholate [extracellular] + H+ [cytosol] + Pi [cytosol]
   Genes: ABCC3

1921. (No1)
   cholate [mitochondria] + 0.00023148 prot_O14975 [extracellular] → cholate [cytosol]
   Genes: SLC27A2

1922. (No1)
   NADH [mitochondria] + NADP+ [mitochondria] + H+ [inner mitochondria] + 3.4e-06 prot_Q13423 [extracellular] → H+ [mitochondria] + NAD+ [mitochondria] + NADPH [mitochondria]
   Genes: NNT

1923. (arm)
   VLDL → pmet_HMR_0006  (extracellular)
   Genes: MGLL or ABHD12 or SDC1 or HSPG2 or ABHD6 or GPIHBP1

1924. (No1)
   0.00024582 prot_Q99685 + pmet_HMR_0006 → 10385 TAG-VLDL pool + VLDL remnant  (extracellular)
   Genes: MGLL

1925. HMR_5241
   VLDL remnant [extracellular] → VLDL remnant [lysosome]
   Genes: LDLR

1926. (No2)
   0.00024582 prot_Q8N2K0 + pmet_HMR_0006 → 10385 TAG-VLDL pool + VLDL remnant  (extracellular)
   Genes: ABHD12

1927. (No3)
   0.00024582 prot_P18827 + pmet_HMR_0006 → 10385 TAG-VLDL pool + VLDL remnant  (extracellular)
   Genes: SDC1

1928. (No4)
   0.00024582 prot_P98160 + pmet_HMR_0006 → 10385 TAG-VLDL pool + VLDL remnant  (extracellular)
   Genes: HSPG2

1929. (No5)
   0.00024582 prot_Q9BV23 + pmet_HMR_0006 → 10385 TAG-VLDL pool + VLDL remnant  (extracellular)
   Genes: ABHD6

1930. (No6)
   0.00024582 prot_Q8IV16 + pmet_HMR_0006 → 10385 TAG-VLDL pool + VLDL remnant  (extracellular)
   Genes: GPIHBP1